# Microbial metabolism in diverse environments - Roseburia rectibacter
KEGG pathway rrk01120
Organism: Roseburia rectibacter (Prokaryotes > Bacteria > Clostridia > Roseburia)
Projected from a reference pathway through KEGG orthologs, so not all of it need apply to this organism.
Class: Pathway map

Pentose phosphate pathway, non-oxidative phase, fructose-6P => ribose-5P (module M00007, complete in this genome)
Step 1: D-Fructose 6-phosphate + D-Glyceraldehyde 3-phosphate <=> D-Erythrose 4-phosphate + D-Xylulose 5-phosphate (R01067, EC 2.2.1.1). Catalysed by transketolase: H8S51_006660, H8S51_006665, H8S51_017935, H8S51_017940.
Step 2: D-Erythrose 4-phosphate + D-Fructose 6-phosphate <=> Sedoheptulose 7-phosphate + D-Glyceraldehyde 3-phosphate. Sedoheptulose 7-phosphate + D-Glyceraldehyde 3-phosphate <=> D-Erythrose 4-phosphate + D-Fructose 6-phosphate (R08575, EC 2.2.1.2). Catalysed by transaldolase: fsa (H8S51_006655).
Step 3: Sedoheptulose 7-phosphate + D-Glyceraldehyde 3-phosphate <=> D-Ribose 5-phosphate + D-Xylulose 5-phosphate (R01641, EC 2.2.1.1). Catalysed by transketolase: H8S51_006660, H8S51_006665, H8S51_017935, H8S51_017940.
Step 4: D-Xylulose 5-phosphate <=> D-Ribulose 5-phosphate. D-Ribulose 5-phosphate <=> D-Xylulose 5-phosphate (R01529, EC 5.1.3.1). Catalysed by ribulose-phosphate 3-epimerase: rpe (H8S51_007260).
Step 5: D-Ribulose 5-phosphate <=> D-Ribose 5-phosphate. D-Ribose 5-phosphate <=> D-Ribulose 5-phosphate (R01056, EC 5.3.1.6). Catalysed by ribose 5-phosphate isomerase B: rpiB (H8S51_007315).

Phosphate acetyltransferase-acetate kinase pathway, acetyl-CoA => acetate (module M00579, complete in this genome)
Step 1: Acetyl-CoA <=> Acetyl phosphate. Acetyl-CoA + Orthophosphate <=> CoA + Acetyl phosphate (R00230, EC 2.3.1.8). Catalysed by phosphate acetyltransferase: pta (H8S51_000050).
Step 2: Acetyl phosphate <=> Acetate. ATP + Acetate <=> ADP + Acetyl phosphate (R00315, EC 2.7.2.1). Catalysed by acetate kinase: H8S51_006115.

Reductive pentose phosphate cycle (Calvin cycle) (module M00165, partly present)
Step 1: CO2 + D-Ribulose 1,5-bisphosphate <=> 3-Phospho-D-glycerate. Reaction R00024. No gene is listed for this step.
Step 2: 3-Phospho-D-glycerate <=> 3-Phospho-D-glyceroyl phosphate. ATP + 3-Phospho-D-glycerate <=> ADP + 3-Phospho-D-glyceroyl phosphate (R01512, EC 2.7.2.3). Catalysed by phosphoglycerate kinase: H8S51_006600.
Step 3: 3-Phospho-D-glyceroyl phosphate <=> D-Glyceraldehyde 3-phosphate. D-Glyceraldehyde 3-phosphate + Orthophosphate + NAD+ <=> 3-Phospho-D-glyceroyl phosphate + NADH + H+ (R01061, EC 1.2.1.12). Catalysed by glyceraldehyde 3-phosphate dehydrogenase (phosphorylating): gap (H8S51_006595).
Step 4: D-Glyceraldehyde 3-phosphate <=> Glycerone phosphate (R01015, EC 5.3.1.1). Catalysed by triosephosphate isomerase (TIM): tpiA (H8S51_006605).
Step 5: D-Glyceraldehyde 3-phosphate + Glycerone phosphate <=> D-Fructose 1,6-bisphosphate. D-Fructose 1,6-bisphosphate <=> Glycerone phosphate + D-Glyceraldehyde 3-phosphate (R01068, EC 4.1.2.13). Catalysed by fructose-bisphosphate aldolase, class II: fba (H8S51_016480).
Step 6: D-Fructose 1,6-bisphosphate <=> D-Fructose 6-phosphate. D-Fructose 1,6-bisphosphate + H2O <=> D-Fructose 6-phosphate + Orthophosphate (R00762, EC 3.1.3.11). Catalysed by fructose-1,6-bisphosphatase III: H8S51_012685.
Step 7: D-Fructose 6-phosphate + D-Glyceraldehyde 3-phosphate <=> D-Erythrose 4-phosphate + D-Xylulose 5-phosphate. Reaction R01067 (H8S51_006660, H8S51_006665, H8S51_017935, H8S51_017940), as in step 1 of module M00007.
Step 8: D-Erythrose 4-phosphate + Glycerone phosphate <=> Sedoheptulose 1,7-bisphosphate. Sedoheptulose 1,7-bisphosphate <=> Glycerone phosphate + D-Erythrose 4-phosphate (R01829, EC 4.1.2.13). Catalysed by fructose-bisphosphate aldolase, class II: fba.
Step 9: From the product of step 7: D-Erythrose 4-phosphate + D-Fructose 6-phosphate <=> Sedoheptulose 7-phosphate + D-Glyceraldehyde 3-phosphate. Reaction R08575 (fsa), as in step 2 of module M00007.
Step 10: From the product of step 8: Sedoheptulose 1,7-bisphosphate <=> Sedoheptulose 7-phosphate. Reaction R01845. No gene is listed for this step.
Step 11: Sedoheptulose 7-phosphate + D-Glyceraldehyde 3-phosphate <=> D-Ribose 5-phosphate + D-Xylulose 5-phosphate. Reaction R01641 (H8S51_006660, H8S51_006665, H8S51_017935, H8S51_017940), as in step 3 of module M00007.
Step 12: D-Ribose 5-phosphate <=> D-Ribulose 5-phosphate. Reaction R01056 (rpiB), as in step 5 of module M00007.
Step 13: From the product of step 11: D-Xylulose 5-phosphate <=> D-Ribulose 5-phosphate. Reaction R01529 (rpe), as in step 4 of module M00007.
Step 14: D-Ribulose 5-phosphate <=> D-Ribulose 1,5-bisphosphate. Reaction R01523. No gene is listed for this step.

Pentose phosphate pathway (Pentose phosphate cycle) (module M00004, partly present)
Step 1: beta-D-Glucose 6-phosphate <=> D-Glucono-1,5-lactone 6-phosphate. Reaction R02736 or R10907. No gene is listed for this step.
Step 2: D-Glucono-1,5-lactone 6-phosphate <=> 6-Phospho-D-gluconate. D-Glucono-1,5-lactone 6-phosphate + H2O <=> 6-Phospho-D-gluconate (R02035, EC 3.1.1.31). Catalysed by 6-phosphogluconolactonase: H8S51_013305.
Step 3: 6-Phospho-D-gluconate <=> D-Ribulose 5-phosphate. Reaction R01528 or R10221. No gene is listed for this step.
Step 4: D-Ribulose 5-phosphate <=> D-Xylulose 5-phosphate. Reaction R01529 (rpe), as in step 4 of module M00007.
Step 5: From the product of step 3: D-Ribulose 5-phosphate <=> D-Ribose 5-phosphate. Reaction R01056 (rpiB), as in step 5 of module M00007.
Step 6: D-Ribose 5-phosphate + D-Xylulose 5-phosphate <=> Sedoheptulose 7-phosphate + D-Glyceraldehyde 3-phosphate. Reaction R01641 (H8S51_006660, H8S51_006665, H8S51_017935, H8S51_017940), as in step 3 of module M00007.
Step 7: Sedoheptulose 7-phosphate + D-Glyceraldehyde 3-phosphate <=> D-Erythrose 4-phosphate + D-Fructose 6-phosphate. Reaction R08575 (fsa), as in step 2 of module M00007.
Step 8: D-Erythrose 4-phosphate + D-Xylulose 5-phosphate <=> D-Fructose 6-phosphate + D-Glyceraldehyde 3-phosphate. Reaction R01067 (H8S51_006660, H8S51_006665, H8S51_017935, H8S51_017940), as in step 1 of module M00007.
Step 9: D-Fructose 6-phosphate <=> alpha-D-Glucose 6-phosphate. alpha-D-Glucose 6-phosphate <=> D-Fructose 6-phosphate (R13199, EC 5.3.1.9). Catalysed by glucose-6-phosphate isomerase: H8S51_002180.
Step 10: alpha-D-Glucose 6-phosphate <=> beta-D-Glucose 6-phosphate (R02739, EC 5.3.1.9). Catalysed by glucose-6-phosphate isomerase: H8S51_002180.

Assimilatory sulfate reduction, sulfate => H2S (module M00176, partly present)
Step 1: Sulfate <=> Adenylyl sulfate. ATP + Sulfate <=> Diphosphate + Adenylyl sulfate (R00529, EC 2.7.7.4). Catalysed by bifunctional enzyme CysN/CysC: H8S51_003615; sulfate adenylyltransferase subunit 2: cysD (H8S51_003610).
Step 2: Adenylyl sulfate <=> 3'-Phosphoadenylyl sulfate. ATP + Adenylyl sulfate <=> ADP + 3'-Phosphoadenylyl sulfate (R00509, EC 2.7.1.25). Catalysed by bifunctional enzyme CysN/CysC: H8S51_003615.
Step 3: 3'-Phosphoadenylyl sulfate <=> Sulfite. Thioredoxin + 3'-Phosphoadenylyl sulfate <=> Thioredoxin disulfide + Sulfite + Adenosine 3',5'-bisphosphate (R02021, EC 1.8.4.8). Catalysed by phosphoadenosine phosphosulfate reductase: H8S51_014715.
Step 4: Sulfite <=> Hydrogen sulfide. Hydrogen sulfide + 3 NADP+ + 3 H2O <=> Sulfite + 3 NADPH + 3 H+ (R00858, EC 1.8.1.2). Catalysed by anaerobic sulfite reductase subunit C: H8S51_017520.

Galacturonate degradation, bacteria, galacturonate => pyruvate + glyceraldehyde-3P (module M00631, partly present)
Step 1: D-Galacturonate <=> D-Tagaturonate (R01983, EC 5.3.1.12). Catalysed by glucuronate isomerase: uxaC (H8S51_010590).
Step 2: D-Tagaturonate <=> D-Altronate. D-Altronate + NAD+ <=> D-Tagaturonate + NADH + H+ (R02555, EC 1.1.1.58). Catalysed by tagaturonate reductase: H8S51_010580.
Step 3: D-Altronate <=> 2-Dehydro-3-deoxy-D-gluconate. D-Altronate <=> 2-Dehydro-3-deoxy-D-gluconate + H2O (R01540, EC 4.2.1.7). Catalysed by altronate hydrolase: H8S51_010575.
Step 4: 2-Dehydro-3-deoxy-D-gluconate <=> 2-Dehydro-3-deoxy-6-phospho-D-gluconate. ATP + 2-Dehydro-3-deoxy-D-gluconate <=> ADP + 2-Dehydro-3-deoxy-6-phospho-D-gluconate (R01541, EC 2.7.1.45). Catalysed by 2-dehydro-3-deoxygluconokinase: H8S51_004910, H8S51_005105, H8S51_005110.
Step 5: 2-Dehydro-3-deoxy-6-phospho-D-gluconate <=> Pyruvate + D-Glyceraldehyde 3-phosphate. Reaction R05605. No gene is listed for this step.

Further reactions
Fumarate <=> (S)-Malate. (S)-Malate <=> Fumarate + H2O (R01082, EC 4.2.1.2). Catalysed by fumarate hydratase subunit alpha: H8S51_000530; fumarate hydratase subunit beta: H8S51_000525.
Acetoacetyl-CoA <=> Acetyl-CoA. 2 Acetyl-CoA <=> CoA + Acetoacetyl-CoA (R00238, EC 2.3.1.9). Catalysed by acetyl-CoA C-acetyltransferase: H8S51_016195.
Acetyl-CoA <=> Pyruvate. 2 Reduced ferredoxin + Acetyl-CoA + CO2 + 2 H+ <=> 2 Oxidized ferredoxin + Pyruvate + CoA (R01196, EC 1.2.7.1). Catalysed by pyruvate ferredoxin oxidoreductase alpha subunit: H8S51_000395; pyruvate ferredoxin oxidoreductase gamma subunit: H8S51_000390; pyruvate-ferredoxin/flavodoxin oxidoreductase: nifJ (H8S51_012190).
Acetyl-CoA <=> Pyruvate. Pyruvate + CoA + Oxidized flavodoxin <=> Acetyl-CoA + CO2 + Reduced flavodoxin (R10866, EC 1.2.8.1). Catalysed by pyruvate-ferredoxin/flavodoxin oxidoreductase: nifJ.
Pyruvate <=> Phosphoenolpyruvate. ATP + Pyruvate + Orthophosphate <=> AMP + Phosphoenolpyruvate + Diphosphate (R00206, EC 2.7.9.1). Catalysed by pyruvate, orthophosphate dikinase: ppdK (H8S51_011555).
2-Oxoglutarate <=> Isocitrate. Isocitrate + NADP+ <=> 2-Oxoglutarate + CO2 + NADPH + H+ (R00267, EC 1.1.1.42). Catalysed by isocitrate dehydrogenase: H8S51_009865.
Isocitrate <=> cis-Aconitate. Isocitrate <=> cis-Aconitate + H2O (R01900, EC 4.2.1.3). Catalysed by aconitate hydratase: H8S51_001405.
cis-Aconitate <=> Citrate. Citrate <=> cis-Aconitate + H2O (R01325, EC 4.2.1.3). Catalysed by aconitate hydratase: H8S51_001405.
Oxaloacetate + Acetyl-CoA <=> Citrate. Citrate + CoA <=> Acetyl-CoA + H2O + Oxaloacetate (R00351, EC 2.3.3.1, 2.3.3.3). Catalysed by citrate synthase: H8S51_008335, H8S51_009745; citrate (Re)-synthase: H8S51_009855.
Isocitrate <=> Oxalosuccinate. Isocitrate + NADP+ <=> Oxalosuccinate + NADPH + H+ (R01899, EC 1.1.1.42). Catalysed by isocitrate dehydrogenase: H8S51_009865.
Oxalosuccinate <=> 2-Oxoglutarate. Oxalosuccinate <=> 2-Oxoglutarate + CO2 (R00268, EC 1.1.1.42). Catalysed by isocitrate dehydrogenase: H8S51_009865.
2-Oxoglutarate <=> L-Glutamate. L-Glutamate + NADP+ + H2O <=> 2-Oxoglutarate + Ammonia + NADPH + H+ (R00248, EC 1.4.1.13, 1.4.1.4). Catalysed by glutamate dehydrogenase (NADP+): gdhA (H8S51_017410); glutamate synthase (NADPH) large chain: gltB (H8S51_013090); glutamate synthase (NADPH) small chain: gltA (H8S51_008215), H8S51_013085.
Glycine <=> L-Serine. 5,10-Methylenetetrahydrofolate + Glycine + H2O <=> Tetrahydrofolate + L-Serine (R00945, EC 2.1.2.1). Catalysed by glycine hydroxymethyltransferase: H8S51_014805.
D-Glycerate <=> 2-Phospho-D-glycerate. D-Glycerate + ATP <=> 2-Phospho-D-glycerate + ADP (R08572, EC 2.7.1.165). Catalysed by glycerate 2-kinase: H8S51_012585.
2-Phospho-D-glycerate <=> Phosphoenolpyruvate. 2-Phospho-D-glycerate <=> Phosphoenolpyruvate + H2O (R00658, EC 4.2.1.11). Catalysed by enolase 1/2/3: eno (H8S51_003260), eno (H8S51_006495).
(3S)-3-Hydroxyadipyl-CoA <=> 3-Oxoadipyl-CoA. (3S)-3-Hydroxyadipyl-CoA + NAD+ <=> 3-Oxoadipyl-CoA + NADH + H+ (R06941, EC 1.1.1.157). Catalysed by 3-hydroxybutyryl-CoA dehydrogenase: H8S51_016190.
Formate + Tetrahydrofolate <=> 10-Formyltetrahydrofolate. Tetrahydrofolate + Formate + ATP <=> ADP + Orthophosphate + 10-Formyltetrahydrofolate (R00943, EC 6.3.4.3). Catalysed by formate--tetrahydrofolate ligase: H8S51_009920.
10-Formyltetrahydrofolate <=> 5,10-Methenyltetrahydrofolate. 5,10-Methenyltetrahydrofolate + H2O <=> 10-Formyltetrahydrofolate + H+ (R01655, EC 3.5.4.9). Catalysed by methylenetetrahydrofolate dehydrogenase (NADP+) / methenyltetrahydrofolate cyclohydrolase: H8S51_013910.
5,10-Methenyltetrahydrofolate <=> 5,10-Methylenetetrahydrofolate. 5,10-Methylenetetrahydrofolate + NADP+ <=> 5,10-Methenyltetrahydrofolate + NADPH (R01220, EC 1.5.1.5). Catalysed by methylenetetrahydrofolate dehydrogenase (NADP+) / methenyltetrahydrofolate cyclohydrolase: H8S51_013910.
5,10-Methylenetetrahydrofolate <=> 5-Methyltetrahydrofolate. 5-Methyltetrahydrofolate + NAD+ <=> 5,10-Methylenetetrahydrofolate + NADH + H+ (R07168, EC 1.5.1.54). Catalysed by methylenetetrahydrofolate reductase (NADH): metF (H8S51_007805).
L-Aspartate <=> 4-Phospho-L-aspartate. ATP + L-Aspartate <=> ADP + 4-Phospho-L-aspartate (R00480, EC 2.7.2.4). Catalysed by aspartate kinase: H8S51_002810.
4-Phospho-L-aspartate <=> L-Aspartate 4-semialdehyde. L-Aspartate 4-semialdehyde + Orthophosphate + NADP+ <=> 4-Phospho-L-aspartate + NADPH + H+ (R02291, EC 1.2.1.11). Catalysed by aspartate-semialdehyde dehydrogenase: asd (H8S51_010840).
L-Ribulose 5-phosphate <=> D-Xylulose 5-phosphate (R05850, EC 5.1.3.4). Catalysed by L-ribulose-5-phosphate 4-epimerase: H8S51_006670.
D-Fructose 6-phosphate <=> D-Fructose 1,6-bisphosphate. ATP + D-Fructose 6-phosphate <=> ADP + D-Fructose 1,6-bisphosphate (R00756, EC 2.7.1.11). Catalysed by 6-phosphofructokinase 1: pfkA (H8S51_013845); ATP-dependent phosphofructokinase / diphosphate-dependent phosphofructokinase: H8S51_000020, H8S51_014775.
Oxaloacetate <=> Phosphoenolpyruvate. ATP + Oxaloacetate <=> ADP + Phosphoenolpyruvate + CO2 (R00341, EC 4.1.1.49). Catalysed by phosphoenolpyruvate carboxykinase (ATP): pckA (H8S51_009765).
Adenylyl sulfate <=> Sulfite. AMP + Sulfite + FAD <=> Adenylyl sulfate + FADH2 (R08553, EC 1.8.99.2). Catalysed by adenylylsulfate reductase, subunit A: H8S51_003600; adenylylsulfate reductase, subunit B: H8S51_003605.
Ethylene glycol <=> Glycolaldehyde. Ethylene glycol + NAD+ <=> Glycolaldehyde + NADH + H+ (R01781, EC 1.1.1.77). Catalysed by lactaldehyde reductase: fucO (H8S51_006635).
Pyruvate <=> Phosphoenolpyruvate. ATP + Pyruvate <=> ADP + Phosphoenolpyruvate (R00200, EC 2.7.1.40). Catalysed by pyruvate kinase: pyk (H8S51_015275).
3-Phosphonopyruvate <=> Phosphonoacetaldehyde. 3-Phosphonopyruvate <=> Phosphonoacetaldehyde + CO2 (R04053, EC 4.1.1.82). Catalysed by phosphonopyruvate decarboxylase: aepY (H8S51_002425).
Pyruvate <=> Acetyl-CoA. Acetyl-CoA + Formate <=> CoA + Pyruvate (R00212, EC 2.3.1.54). Catalysed by formate C-acetyltransferase: pflB (H8S51_003900).
(S)-3-Hydroxybutanoyl-CoA <=> Acetoacetyl-CoA. (S)-3-Hydroxybutanoyl-CoA + NADP+ <=> Acetoacetyl-CoA + NADPH + H+ (R01976, EC 1.1.1.157). Catalysed by 3-hydroxybutyryl-CoA dehydrogenase: H8S51_016190.
L-Glutamate <=> L-Glutamine. 2 L-Glutamate + NADP+ <=> L-Glutamine + 2-Oxoglutarate + NADPH + H+ (R00114, EC 1.4.1.13). Catalysed by glutamate synthase (NADPH) large chain: gltB; glutamate synthase (NADPH) small chain: gltA, H8S51_013085.
L-Glutamate <=> L-Glutamyl-tRNA(Glu). tRNA(Glu) + L-Glutamate + ATP <=> L-Glutamyl-tRNA(Glu) + Diphosphate + AMP (R05578, EC 6.1.1.17). Catalysed by glutamyl-tRNA synthetase: gltX (H8S51_009080).
Uroporphyrinogen III <=> Precorrin 2. 2 S-Adenosyl-L-methionine + Uroporphyrinogen III <=> 2 S-Adenosyl-L-homocysteine + Precorrin 2 (R03194, EC 2.1.1.107). Catalysed by uroporphyrin-III C-methyltransferase / precorrin-2 dehydrogenase / sirohydrochlorin ferrochelatase: cysG (H8S51_017565).
Precorrin 2 <=> Sirohydrochlorin. Precorrin 2 + NAD+ <=> Sirohydrochlorin + NADH + H+ (R03947, EC 1.3.1.76). Catalysed by uroporphyrin-III C-methyltransferase / precorrin-2 dehydrogenase / sirohydrochlorin ferrochelatase: cysG.
3-Phospho-D-glycerate <=> 3-Phosphonooxypyruvate. 3-Phospho-D-glycerate + NAD+ <=> 3-Phosphonooxypyruvate + NADH + H+ (R01513, EC 1.1.1.95). Catalysed by D-3-phosphoglycerate dehydrogenase / 2-oxoglutarate reductase: H8S51_012810.
Glycerone phosphate <=> Methylglyoxal. Glycerone phosphate <=> Methylglyoxal + Orthophosphate (R01016, EC 4.2.3.3). Catalysed by methylglyoxal synthase: H8S51_008285, H8S51_010130.
D-Fructose 6-phosphate <=> D-Fructose 1,6-bisphosphate. Diphosphate + D-Fructose 6-phosphate <=> Orthophosphate + D-Fructose 1,6-bisphosphate (R00764, EC 2.7.1.90). Catalysed by ATP-dependent phosphofructokinase / diphosphate-dependent phosphofructokinase: H8S51_000020, H8S51_014775.
D-Ribose 5-phosphate <=> 5-Phospho-alpha-D-ribose 1-diphosphate. ATP + D-Ribose 5-phosphate <=> AMP + 5-Phospho-alpha-D-ribose 1-diphosphate (R01049, EC 2.7.6.1). Catalysed by ribose-phosphate pyrophosphokinase: H8S51_003365.
Glutaconyl-1-CoA <=> Crotonoyl-CoA. Glutaconyl-1-CoA <=> Crotonoyl-CoA + CO2 (R03028, EC 1.3.8.6, 7.2.4.5). Catalysed by carboxybiotin decarboxylase: H8S51_009620; glutaconyl-CoA/methylmalonyl-CoA decarboxylase subunit gamma: H8S51_009615.
L-Serine <=> O-Acetyl-L-serine. L-Serine + Acetyl-CoA <=> O-Acetyl-L-serine + CoA (R00586, EC 2.3.1.30). Catalysed by serine O-acetyltransferase: cysE (H8S51_006000).
Hydrogen sulfide + O-Acetyl-L-serine <=> Acetate + L-Cysteine. O-Acetyl-L-serine + Hydrogen sulfide <=> L-Cysteine + Acetate (R00897, EC 2.5.1.47). Catalysed by cysteine synthase: cysK (H8S51_017290).
L-Serine <=> 5,10-Methylenetetrahydromethanopterin. L-Serine + 5,6,7,8-Tetrahydromethanopterin <=> 5,10-Methylenetetrahydromethanopterin + Glycine + H2O (R09099, EC 2.1.2.1). Catalysed by glycine hydroxymethyltransferase: H8S51_014805.
2-Phospho-D-glycerate <=> 3-Phospho-D-glycerate (R01518, EC 5.4.2.12). Catalysed by 2,3-bisphosphoglycerate-independent phosphoglycerate mutase: gpmI (H8S51_006615).
alpha-D-Glucose 6-phosphate <=> beta-D-Fructose 6-phosphate (R02740, EC 5.3.1.9). Catalysed by glucose-6-phosphate isomerase: H8S51_002180.
L-Aspartate 4-semialdehyde <=> (2S,4S)-4-Hydroxy-2,3,4,5-tetrahydrodipicolinate. L-Aspartate 4-semialdehyde + Pyruvate <=> (2S,4S)-4-Hydroxy-2,3,4,5-tetrahydrodipicolinate + H2O (R10147, EC 4.3.3.7). Catalysed by 4-hydroxy-tetrahydrodipicolinate synthase: dapA (H8S51_012695).
Ammonia <=> L-Glutamine. ATP + L-Glutamate + Ammonia <=> ADP + Orthophosphate + L-Glutamine (R00253, EC 6.3.1.2). Catalysed by glutamine synthetase: glnA (H8S51_012885), H8S51_016475.
3'-Phosphoadenylyl sulfate <=> Adenylyl sulfate. 3'-Phosphoadenylyl sulfate + H2O <=> Adenylyl sulfate + Orthophosphate (R00508, EC 3.1.3.7). Catalysed by bifunctional oligoribonuclease and PAP phosphatase NrnA: H8S51_009535.
O-Succinyl-L-homoserine + Hydrogen sulfide <=> L-Homocysteine + Succinate (R01288, EC 2.5.1.48). Catalysed by cystathionine gamma-synthase: H8S51_012145.
Hydrogen sulfide <=> Sulfite. Sulfite + 3 NADH + 3 H+ <=> Hydrogen sulfide + 3 NAD+ + 3 H2O (R10146). Catalysed by anaerobic sulfite reductase subunit C: H8S51_017520.
Carbamoyl phosphate <=> Ammonia + CO2. ATP + Ammonia + HCO3- <=> ADP + Carbamoyl phosphate + H2O (R00150, EC 2.7.2.2). Catalysed by carbamate kinase: H8S51_015280.
UDP-glucose <=> UDP-glucuronate. UDP-glucose + H2O + 2 NAD+ <=> UDP-glucuronate + 2 NADH + 2 H+ (R00286, EC 1.1.1.22). Catalysed by UDPglucose 6-dehydrogenase: H8S51_004650.
O-Phospho-L-serine <=> L-Serine. O-Phospho-L-serine + H2O <=> L-Serine + Orthophosphate (R00582, EC 3.1.3.3). Catalysed by phosphoserine / homoserine phosphotransferase: thrH (H8S51_013410).
D-Fructose 1-phosphate <=> Glycerone phosphate. D-Fructose 1-phosphate <=> Glycerone phosphate + D-Glyceraldehyde (R02568, EC 4.1.2.13). Catalysed by fructose-bisphosphate aldolase, class II: fba.
alpha-D-Glucose <=> beta-D-Glucose (R01602, EC 5.1.3.3). Catalysed by aldose 1-epimerase: H8S51_001170, H8S51_006675.
beta-D-Glucose <=> beta-D-Glucose 6-phosphate. ATP + beta-D-Glucose <=> ADP + beta-D-Glucose 6-phosphate (R01600, EC 2.7.1.2). Catalysed by glucokinase: H8S51_017620, H8S51_017745.
alpha-D-Glucose <=> alpha-D-Glucose 6-phosphate. ATP + alpha-D-Glucose <=> ADP + alpha-D-Glucose 6-phosphate (R01786, EC 2.7.1.2). Catalysed by glucokinase: H8S51_017620, H8S51_017745.
D-Glucose 1-phosphate <=> alpha-D-Glucose 6-phosphate (R00959, EC 5.4.2.2). Catalysed by phosphoglucomutase: H8S51_003515, H8S51_013975.
Butanoyl-CoA <=> Crotonoyl-CoA. Butanoyl-CoA + FAD <=> FADH2 + Crotonoyl-CoA (R01175, EC 1.3.8.1). Catalysed by butyryl-CoA dehydrogenase: H8S51_016185.
Benzoyl phosphate <=> Benzoate. Benzoyl phosphate + H2O <=> Benzoate + Orthophosphate (R01421, EC 3.6.1.7). Catalysed by acylphosphatase: H8S51_018035.
D-Glucuronate <=> D-Fructuronate (R01482, EC 5.3.1.12). Catalysed by glucuronate isomerase: uxaC.
L-Homoserine <=> O-Phospho-L-homoserine. ATP + L-Homoserine <=> ADP + O-Phospho-L-homoserine (R01771, EC 2.7.1.39). Catalysed by phosphoserine / homoserine phosphotransferase: thrH.
O-Phospho-L-homoserine <=> L-Threonine. O-Phospho-L-homoserine + H2O <=> L-Threonine + Orthophosphate (R01466, EC 4.2.3.1). Catalysed by threonine synthase: thrC (H8S51_009715).
L-Threonine <=> Glycine. L-Threonine <=> Glycine + Acetaldehyde (R00751, EC 4.1.2.48). Catalysed by threonine aldolase: H8S51_008050.
L-Homoserine <=> L-Aspartate 4-semialdehyde. L-Homoserine + NAD+ <=> L-Aspartate 4-semialdehyde + NADH + H+ (R01773, EC 1.1.1.3). Catalysed by homoserine dehydrogenase: H8S51_016245.
L-Homoserine <=> L-Aspartate 4-semialdehyde. L-Homoserine + NADP+ <=> L-Aspartate 4-semialdehyde + NADPH + H+ (R01775, EC 1.1.1.3). Catalysed by homoserine dehydrogenase: H8S51_016245.
L-Homoserine <=> O-Succinyl-L-homoserine. Succinyl-CoA + L-Homoserine <=> CoA + O-Succinyl-L-homoserine (R01777, EC 2.3.1.46). Catalysed by homoserine O-succinyltransferase/O-acetyltransferase: metA (H8S51_011295).
L-Rhamnose <=> L-Rhamnulose (R02437, EC 5.3.1.14). Catalysed by L-rhamnose isomerase: H8S51_015050.
L-Rhamnulose <=> L-Rhamnulose 1-phosphate. ATP + L-Rhamnulose <=> ADP + L-Rhamnulose 1-phosphate (R03014, EC 2.7.1.5). Catalysed by rhamnulokinase: rhaB (H8S51_015055).
L-Rhamnulose 1-phosphate <=> (S)-Lactaldehyde + Glycerone phosphate. L-Rhamnulose 1-phosphate <=> Glycerone phosphate + (S)-Lactaldehyde (R02263, EC 4.1.2.19). Catalysed by rhamnulose-1-phosphate aldolase: rhaD (H8S51_015045).
(S)-Lactate <=> Pyruvate. (S)-Lactate + NAD+ <=> Pyruvate + NADH + H+ (R00703, EC 1.1.1.27). Catalysed by L-lactate dehydrogenase: H8S51_011325, H8S51_017435.
D-Mannonate <=> D-Fructuronate. D-Mannonate + NAD+ <=> D-Fructuronate + NADH + H+ (R02454, EC 1.1.1.57). Catalysed by fructuronate reductase: H8S51_002795, H8S51_016210.
(4R,7R)-4-Isopropenyl-7-methyl-2-oxo-oxepanone <=> (3R)-6-Hydroxy-3-isopropenyl-heptanoate. (4R,7R)-4-Isopropenyl-7-methyl-2-oxo-oxepanone + H2O <=> (3R)-6-Hydroxy-3-isopropenyl-heptanoate (R06390, EC 3.1.1.83). Catalysed by epsilon-lactone hydrolase: H8S51_014780.
epsilon-Caprolactone <=> 6-Hydroxyhexanoic acid. epsilon-Caprolactone + H2O <=> 6-Hydroxyhexanoic acid (R03751, EC 3.1.1.83). Catalysed by epsilon-lactone hydrolase: H8S51_014780.
LL-2,6-Diaminoheptanedioate <=> meso-2,6-Diaminoheptanedioate (R02735, EC 5.1.1.7). Catalysed by diaminopimelate epimerase: dapF (H8S51_008445), dapF (H8S51_012140).
meso-2,6-Diaminoheptanedioate <=> L-Lysine. meso-2,6-Diaminoheptanedioate <=> L-Lysine + CO2 (R00451, EC 4.1.1.20). Catalysed by diaminopimelate decarboxylase: H8S51_014870.
L-Fuculose 1-phosphate <=> (S)-Lactaldehyde + Glycerone phosphate. L-Fuculose 1-phosphate <=> Glycerone phosphate + (S)-Lactaldehyde (R02262, EC 4.1.2.17). Catalysed by L-fuculose-phosphate aldolase: H8S51_002665.
D-Fructose <=> D-Fructose 1-phosphate. Protein N(pi)-phospho-L-histidine + D-Fructose <=> Protein histidine + D-Fructose 1-phosphate (R03232, EC 2.7.1.202). Catalysed by fructose PTS system EIIBC or EIIC component: H8S51_001285.
D-Allose 6-phosphate <=> D-Allulose 6-phosphate (R09030, EC 5.3.1.6). Catalysed by ribose 5-phosphate isomerase B: rpiB.
O-Phospho-L-serine <=> 3-Phosphonooxypyruvate. O-Phospho-L-serine + 2-Oxoglutarate <=> 3-Phosphonooxypyruvate + L-Glutamate (R04173, EC 2.6.1.52). Catalysed by phosphoserine aminotransferase: serC (H8S51_012815).
2,3,4,5-Tetrahydrodipicolinate <=> (2S,4S)-4-Hydroxy-2,3,4,5-tetrahydrodipicolinate. 2,3,4,5-Tetrahydrodipicolinate + NAD+ + H2O <=> (2S,4S)-4-Hydroxy-2,3,4,5-tetrahydrodipicolinate + NADH + H+ (R04198, EC 1.17.1.8). Catalysed by 4-hydroxy-tetrahydrodipicolinate reductase: dapB (H8S51_012690).
2,3,4,5-Tetrahydrodipicolinate <=> (2S,4S)-4-Hydroxy-2,3,4,5-tetrahydrodipicolinate. 2,3,4,5-Tetrahydrodipicolinate + NADP+ + H2O <=> (2S,4S)-4-Hydroxy-2,3,4,5-tetrahydrodipicolinate + NADPH + H+ (R04199, EC 1.17.1.8). Catalysed by 4-hydroxy-tetrahydrodipicolinate reductase: dapB.
N-Succinyl-LL-2,6-diaminoheptanedioate <=> N-Succinyl-2-L-amino-6-oxoheptanedioate. N-Succinyl-LL-2,6-diaminoheptanedioate + 2-Oxoglutarate <=> N-Succinyl-2-L-amino-6-oxoheptanedioate + L-Glutamate (R04475, EC 2.6.1.17). Catalysed by acetylornithine/N-succinyldiaminopimelate aminotransferase: H8S51_012330.
Urea-1-carboxylate <=> CO2. Urea-1-carboxylate + H2O <=> 2 CO2 + 2 Ammonia (R00005, EC 3.5.1.54). Catalysed by allophanate hydrolase: H8S51_000945.
D-Mannonate <=> 2-Dehydro-3-deoxy-D-gluconate. D-Mannonate <=> 2-Dehydro-3-deoxy-D-gluconate + H2O (R05606, EC 4.2.1.8). Catalysed by mannonate dehydratase: uxuA (H8S51_002765), uxuA (H8S51_016215).
(4S,7R)-4-Isopropenyl-7-methyl-2-oxo-oxepanone <=> (3S)-6-Hydroxy-3-isopropenyl-heptanoate. (4S,7R)-4-Isopropenyl-7-methyl-2-oxo-oxepanone + H2O <=> (3S)-6-Hydroxy-3-isopropenyl-heptanoate (R06392, EC 3.1.1.83). Catalysed by epsilon-lactone hydrolase: H8S51_014780.
2,4-Diamino-6-nitrotoluene <=> 2,4-Diamino-6-hydroxylaminotoluene (R08034, EC 1.2.7.1). Catalysed by pyruvate ferredoxin oxidoreductase alpha subunit: H8S51_000395; pyruvate ferredoxin oxidoreductase gamma subunit: H8S51_000390.
Guanidine <=> Carboxyguanidine. ATP + Guanidine + HCO3- <=> ADP + Orthophosphate + Carboxyguanidine (R13626, EC 6.3.4.26). Catalysed by urea/guanidine carboxylase: uca (H8S51_000940).

Other genes on the map
kduI (H8S51_010595): 5-dehydro-4-deoxy-D-glucuronate isomerase [K01815; EC 5.3.1.17]
H8S51_011875: cupin domain-containing protein [K26933; EC 4.2.99.25]

Modules complete in this genome
Pentose phosphate pathway, non-oxidative phase, fructose-6P => ribose-5P (M00007)
Phosphate acetyltransferase-acetate kinase pathway, acetyl-CoA => acetate (M00579)

Related pathways
Glycolysis / Gluconeogenesis; Citrate cycle (TCA cycle); Pentose phosphate pathway; Pentose and glucuronate interconversions; Fructose and mannose metabolism; Ascorbate and aldarate metabolism; Purine metabolism; Glycine, serine and threonine metabolism; Lysine biosynthesis; Tyrosine metabolism; Phenylalanine metabolism; Benzoate degradation; Phosphonate and phosphinate metabolism; Inositol phosphate metabolism; Pyruvate metabolism; Glyoxylate and dicarboxylate metabolism; Methane metabolism; Carbon fixation by Calvin cycle; Other carbon fixation pathways; Vitamin B6 metabolism; Nicotinate and nicotinamide metabolism; Atrazine degradation; Nitrogen metabolism; Sulfur metabolism
